SRR9205927.asm1 (Gibbons-Lab/2021_microbiome_course_data): Oxidative Phosphorylation
Organism: an organism or community that the file does not name
26 reactions and 36 genes.
The model file names no subsystems; reactions are grouped by the subsystem or pathway that their identifiers have in BiGG, VMH, KEGG or MetaCyc, so a group may be only a fragment of its pathway.

1. ATP synthase (four protons for one ATP) (periplasm) (ATPS4rpp), EC 3.6.3.14
   ADP [cytosol] + 4 H+ [periplasm] + Phosphate [cytosol] ⇌ ATP [cytosol] + H2O [cytosol] + 3 H+ [cytosol]
   Genes: (k141_92_89 and k141_92_90) or (k141_92_90 and k141_92_97) or (k141_92_90 and k141_92_92 and k141_92_97)

2. Calcium transport via ABC system (CA2abc), EC 3.6.3.8
   ATP [cytosol] + Calcium [extracellular space] + H2O [cytosol] → ADP [cytosol] + Calcium [cytosol] + H+ [cytosol] + Phosphate [cytosol]
   Genes: k141_30_26

3. Ubiquinol   cytochrome c reductase (CYO1_KT)
   2 Ferricytochrome c C42H52FeN8O6S2 [cytosol] + 2 H+ [cytosol] + Ubiquinol-8 [cytosol] → 2 Ferrocytochrome c C42H53FeN8O6S2 [cytosol] + 2 H+ [periplasm] + Ubiquinone-8 [cytosol]

4. Cytochrome oxidase bd (ubiquinol-8: 2 protons) (CYTBD)
   2 H+ [cytosol] + 0.5 O2 [cytosol] + Ubiquinol-8 [cytosol] → H2O [cytosol] + 2 H+ [extracellular space] + Ubiquinone-8 [cytosol]
   Genes: k141_31_63

5. Cytochrome oxidase bd (ubiquinol-8: 2 protons) (periplasm) (CYTBDpp)
   2 H+ [cytosol] + 0.5 O2 [cytosol] + Ubiquinol-8 [cytosol] → H2O [cytosol] + 2 H+ [periplasm] + Ubiquinone-8 [cytosol]
   Genes: k141_31_63

6. Hydrogenase (ubiquinone-8: 2 protons) (periplasm) (HYD1pp)
   Hydrogen [cytosol] + 2 H+ [cytosol] + Ubiquinone-8 [cytosol] → 2 H+ [periplasm] + Ubiquinol-8 [cytosol]
   Genes: k141_94_27

7. L-Lactate dehydrogenase (ubiquinone) (L_LACD2), EC 1.1.2.3
   L-Lactate + Ubiquinone-8 → Pyruvate + Ubiquinol-8  (cytosol)
   Genes: k141_19_9

8. Pyruvate oxidase (POX)
   H2O + Pyruvate + Ubiquinone-8 → Acetate + CO2 + Ubiquinol-8  (cytosol)
   Genes: k141_37_18

9. NADH dehydrogenase (ubiquinone-8 & 3 protons) (periplasm) (NADH16pp), EC 1.6.5.3
   4 H+ [cytosol] + Nicotinamide adenine dinucleotide - reduced [cytosol] + Ubiquinone-8 [cytosol] → 3 H+ [periplasm] + Nicotinamide adenine dinucleotide [cytosol] + Ubiquinol-8 [cytosol]
   Genes: (k141_83_140 and k141_94_26 and k141_94_27 and k141_94_28 and k141_94_29 and k141_94_31 and k141_94_33) or (k141_83_140 and k141_94_26 and k141_94_27 and k141_94_28 and k141_94_29 and k141_94_31 and k141_94_33 and k141_94_35) or (k141_83_140 and k141_83_142 and k141_94_26 and k141_94_27 and k141_94_28 and k141_94_31 and k141_94_32 and k141_94_33 and k141_94_35)

10. NADH dehydrogenase (ubiquinone-8 ) (NADH5)
   H+ + Nicotinamide adenine dinucleotide - reduced + Ubiquinone-8 → Nicotinamide adenine dinucleotide + Ubiquinol-8  (cytosol)
   Genes: k141_105_26 or k141_94_35 or (k141_83_140 and k141_83_142 and k141_94_27 and k141_94_28 and k141_94_29 and k141_94_31 and k141_94_33 and k141_94_34)

11. NAD transhydrogenase (NADTRHD), EC 1.6.1.1, 1.6.1.2, 1.6.1.3
   Nicotinamide adenine dinucleotide + Nicotinamide adenine dinucleotide phosphate - reduced → Nicotinamide adenine dinucleotide - reduced + Nicotinamide adenine dinucleotide phosphate  (cytosol)
   Genes: k141_105_31 or k141_105_43

12. Nitrite Reductase (NADH) (NTRIR2x), EC 1.7.1.15, 1.7.1.4
   5 H+ + 3 Nicotinamide adenine dinucleotide - reduced + Nitrite → 2 H2O + 3 Nicotinamide adenine dinucleotide + Ammonium  (cytosol)
   Genes: k141_16_7

13. Polyphosphate kinase (PPK)
   ATP + Phosphate → ADP + Diphosphate  (cytosol)
   Genes: k141_112_105 or k141_23_118 or k141_70_5

14. Polyphosphate kinase (PPK2)
   ATP + Diphosphate → ADP + Inorganic triphosphate  (cytosol)
   Genes: k141_112_105 or k141_23_118 or k141_70_5

15. Succinate dehyrdogenase (SUCD4)
   Flavin adenine dinucleotide reduced + Ubiquinone-8 → Flavin adenine dinucleotide oxidized + Ubiquinol-8  (cytosol)
   Genes: k141_37_2

16. Succinate dehydrogenase (irreversible) (SUCDi)
   Ubiquinone-8 + Succinate → Fumarate + Ubiquinol-8  (cytosol)
   Genes: k141_56_70 or (k141_29_96 and k141_56_70)

17. NAD(P) transhydrogenase (periplasm) (THD2pp), EC 1.6.1.1
   2 H+ [periplasm] + Nicotinamide adenine dinucleotide - reduced [cytosol] + Nicotinamide adenine dinucleotide phosphate [cytosol] → 2 H+ [cytosol] + Nicotinamide adenine dinucleotide [cytosol] + Nicotinamide adenine dinucleotide phosphate - reduced [cytosol]
   Genes: k141_105_43

18. Thioredoxin reductase (NADPH) (TRDR), EC 1.6.4.5, 1.8.1.9
   H+ + Nicotinamide adenine dinucleotide phosphate - reduced + Oxidized thioredoxin → Nicotinamide adenine dinucleotide phosphate + Reduced thioredoxin  (cytosol)
   Genes: k141_41_130 or k141_53_61 or k141_7_28 or k141_83_45 or k141_96_52 or (k141_41_130 and k141_53_61) or (k141_53_61 and k141_83_45)

19. Cytochrome oxidase bd (menaquinol-8: 2 protons) (periplasm) (CYTBD2pp)
   2 H+ [cytosol] + Menaquinol 8 [cytosol] + 0.5 O2 [cytosol] → H2O [cytosol] + 2 H+ [periplasm] + Menaquinone 8 [cytosol]
   Genes: k141_31_63 or (k141_13_23 and k141_31_63 and k141_91_2)

20. L-Lactate dehydrogenase (menaquinone) (L_LACD3), EC 1.1.2.3
   L-Lactate + Menaquinone 8 → Menaquinol 8 + Pyruvate  (cytosol)
   Genes: k141_19_9

21. Quinol monooxygenase (menaquinol 8) (QMO3)
   Menaquinol 8 + 2 O2 → 2 H+ + Menaquinone 8 + 2 Superoxide anion  (cytosol)

22. NADH dehydrogenase (menaquinone-8 & 0 protons) (NADH10)
   H+ + Menaquinone 8 + Nicotinamide adenine dinucleotide - reduced → Menaquinol 8 + Nicotinamide adenine dinucleotide  (cytosol)
   Genes: k141_105_26 or (k141_83_140 and k141_94_26 and k141_94_27 and k141_94_28 and k141_94_29 and k141_94_31 and k141_94_33) or (k141_83_140 and k141_83_142 and k141_94_27 and k141_94_28 and k141_94_29 and k141_94_31 and k141_94_33 and k141_94_34)

23. NADH dehydrogenase (menaquinone-8 & 3 protons) (periplasm) (NADH17pp), EC 1.6.5.3
   4 H+ [cytosol] + Menaquinone 8 [cytosol] + Nicotinamide adenine dinucleotide - reduced [cytosol] → 3 H+ [periplasm] + Menaquinol 8 [cytosol] + Nicotinamide adenine dinucleotide [cytosol]
   Genes: (k141_83_140 and k141_94_26 and k141_94_27 and k141_94_28 and k141_94_29 and k141_94_31 and k141_94_33) or (k141_83_140 and k141_94_26 and k141_94_27 and k141_94_28 and k141_94_29 and k141_94_31 and k141_94_33 and k141_94_35)

24. NADH dehydrogenase (demethylmenaquinone-8 & 3 protons) (periplasm) (NADH18pp), EC 1.6.5.3
   2-Demethylmenaquinone 8 [cytosol] + 4 H+ [cytosol] + Nicotinamide adenine dinucleotide - reduced [cytosol] → 2-Demethylmenaquinol 8 [cytosol] + 3 H+ [periplasm] + Nicotinamide adenine dinucleotide [cytosol]
   Genes: (k141_83_140 and k141_94_26 and k141_94_27 and k141_94_28 and k141_94_29 and k141_94_31 and k141_94_33) or (k141_83_140 and k141_94_26 and k141_94_27 and k141_94_28 and k141_94_29 and k141_94_31 and k141_94_33 and k141_94_35)

25. Tetrathionate Dehydrogenase Demethylmenaquinol 8 periplasm (TETDHpp2)
   2-Demethylmenaquinol 8 [cytosol] + Tetrathionate [periplasm] → 2-Demethylmenaquinone 8 [cytosol] + 2 H+ [periplasm] + 2 Thiosulfate [periplasm]

26. NADH dehydrogenase (demethylmenaquinone-8 & 0 protons) (NADH9)
   2-Demethylmenaquinone 8 + H+ + Nicotinamide adenine dinucleotide - reduced → 2-Demethylmenaquinol 8 + Nicotinamide adenine dinucleotide  (cytosol)
   Genes: k141_105_26 or (k141_83_140 and k141_94_26 and k141_94_27 and k141_94_28 and k141_94_29 and k141_94_31 and k141_94_33) or (k141_83_140 and k141_83_142 and k141_94_27 and k141_94_28 and k141_94_29 and k141_94_31 and k141_94_33 and k141_94_34)

Genes: k141_92_89, k141_92_90, k141_92_97, k141_92_92, k141_30_26, k141_31_63, k141_13_23, k141_91_2, k141_94_27, k141_19_9, k141_105_26, k141_83_140, k141_94_26, k141_94_28, k141_94_29, k141_94_31, k141_94_33, k141_83_142, k141_94_34, k141_94_35, k141_94_32, k141_105_31, k141_105_43, k141_16_7, k141_37_18, k141_112_105, k141_23_118, k141_70_5, k141_37_2, k141_56_70, k141_29_96, k141_41_130, k141_53_61, k141_7_28, k141_83_45, k141_96_52